AGORA2 Escherichia coli KTE115: CoA synthesis
Organism: Escherichia coli KTE115
13 reactions and 11 genes.

reaction | equation | compartment | EC | gene rule | PMID
r0578: ATP:Pantothenate 4-Phosphotransferase | ATP + pantetheine <=> ADP + proton + Pantetheine 4-phosphate | cytosol | 2.7.1.33 | 1182707.3.4324_7.peg | -
PTPAT: Phosphopantetheine Adenylyltransferase (Ec 2.7.7.3) | ATP + proton + Pantetheine 4-phosphate => Dephospho-CoA + Diphosphate | cytosol | - | 1182707.3.3945_15.peg | -
DPCOAK: Dephospho Coenzyme A Kinase | ATP + Dephospho-CoA => ADP + Coenzyme A + proton | cytosol | 2.7.1.24 | 1182707.3.4876_12.peg | -
2DHPL: 2 dehydropantoate formaldehyde lyase 3 methyl 2 oxobutanoate forming | 2-Dehydropantoate <=> 3-methyl-2-oxobutanoate + formaldehyde | cytosol | - | A1Y1_RS02900 | -
MOHMT: 3-methyl-2-oxobutanoate hydroxymethyltransferase | 3-methyl-2-oxobutanoate + Water + 5,10-Methylenetetrahydrofolate => 2-Dehydropantoate + 5,6,7,8-Tetrahydrofolate | cytosol | 2.1.2.11 | 1182707.3.4907.peg | -
DPR: 2-dehydropantoate 2-reductase | 2-Dehydropantoate + proton + Nicotinamide adenine dinucleotide phosphate - reduced => Nicotinamide adenine dinucleotide phosphate + (R)-Pantoate | cytosol | 1.1.1.169 | 1182707.3.348.peg | -
PANTS: pantothenate synthase | beta-alanine + ATP + (R)-Pantoate => AMP + proton + (R)-Pantothenate + Diphosphate | cytosol | 6.3.2.1 | 1182707.3.4906.peg | -
PNTK: Pantothenate Kinase | ATP + (R)-Pantothenate => D-4-Phosphopantothenate + ADP + proton | cytosol | 2.7.1.33 | 1182707.3.4324_7.peg | -
PPNCL3: Phosphopantothenate-Cysteine Ligase | D-4-Phosphopantothenate + ATP + L-cysteine => N-((R)-4-Phosphopantothenoyl)-L-cysteine + AMP + proton + Diphosphate | cytosol | 6.3.2.-, 6.3.2.5 | A1Y1_RS04940 | -
PPCDC: Phosphopantothenoylcysteine Decarboxylase | N-((R)-4-Phosphopantothenoyl)-L-cysteine + proton => Carbon dioxide + Pantetheine 4-phosphate | cytosol | 4.1.1.36 | 1182707.3.3950.peg | -
r0671: (R)-4-Phosphopantothenate:L-Cysteine Ligase Ec:6.3.2.5 | D-4-Phosphopantothenate + CTP + L-cysteine => N-((R)-4-Phosphopantothenoyl)-L-cysteine + CMP + proton + Diphosphate | cytosol | 6.3.2.5 | 1182707.3.3950.peg | -
ACPS1: acyl-carrier protein synthase | apoprotein + Coenzyme A => acyl carrier protein + proton + adenosine 3,5-bismonophosphate(4-) | cytosol | 2.7.8.7 | A1Y1_RS10385 | -
ACPpds: [acyl-carrier-protein] phosphodiesterase | acyl carrier protein + Water => apoprotein + proton + Pantetheine 4-phosphate | cytosol | 3.1.4.14 | A1Y1_RS22050 | -

Genes: A1Y1_RS02900, A1Y1_RS10385, A1Y1_RS22050, 1182707.3.4876_12.peg, 1182707.3.348.peg, 1182707.3.4907.peg, 1182707.3.4906.peg, 1182707.3.4324_7.peg, 1182707.3.3950.peg, A1Y1_RS04940, 1182707.3.3945_15.peg